One subsystem of L_lactis_310 (DriesClose/Validation-PaRMMoSaHN), a genome-scale metabolic model of an organism or community that the file does not name: 6 reactions and 5 genes.

reaction | equation | compartment | EC | gene rule | PMID
meso-2,6-diaminoheptanedioate carboxy-lyase (L-lysine-forming) | H+ + meso-2,6-Diaminopimelate → CO2 + L-Lysine | cytosol | 4.1.1.20 | MAHDIM_07315 | -
ATP:L-aspartate 4-phosphotransferase | ATP + L-Aspartate ⇌ ADP + 4-Phospho-L-aspartate | cytosol | 2.7.2.4 | MAHDIM_04450 | -
L-Aspartate-4-semialdehyde:NADP+ oxidoreductase (phosphorylating) | Phosphate + NADP + L-Aspartate4-semialdehyde ⇌ H+ + NADPH + 4-Phospho-L-aspartate | cytosol | 1.2.1.11 | MAHDIM_09135 | -
L-Aspartate-4-semialdehyde hydro-lyase (adding pyruvate and cyclizing) | Pyruvate + L-Aspartate4-semialdehyde → H2O + H+ + (2S,4S)-4-Hydroxy-2,3,4,5-tetrahydrodipicolinate | cytosol | 4.3.3.7, 4.2.1.52 | MAHDIM_09125 | -
2,3,4,5-Tetrahydrodipicolinate:NAD+ oxidoreductase | H+ + NADH + (2S,4S)-4-Hydroxy-2,3,4,5-tetrahydrodipicolinate → H2O + NAD + tetrahydrodipicolinate | cytosol | 1.17.1.8, 1.3.1.26 | MAHDIM_08460 | -
2,3,4,5-Tetrahydrodipicolinate:NADP+ oxidoreductase | H+ + NADPH + (2S,4S)-4-Hydroxy-2,3,4,5-tetrahydrodipicolinate → H2O + NADP + tetrahydrodipicolinate | cytosol | 1.17.1.8, 1.3.1.26 | MAHDIM_08460 | -

Genes: MAHDIM_07315, MAHDIM_04450, MAHDIM_09135, MAHDIM_09125, MAHDIM_08460

Subsystem: L-lysine biosynthesis III